Biosynthesis of cofactors - Streptococcus ferus
KEGG pathway sfer01240
Organism: Streptococcus ferus (Prokaryotes > Bacteria > Bacilli > Streptococcus)
Genes are placed on KEGG's reference pathway by orthology. The organism may not use every step.
Class: Pathway map

## Pyrimidine ribonucleotide biosynthesis, UMP => UDP/UTP,CDP/CTP (module M00052, complete in this genome)
Step 1: UMP <=> UDP. ATP + UMP <=> ADP + UDP (R00158, EC 2.7.4.22). Catalysed by uridylate kinase: pyrH (NCTC12278_01421).
Step 2: UDP <=> UTP. ATP + UDP <=> ADP + UTP (R00156, EC 2.7.4.6). Catalysed by nucleoside-diphosphate kinase: ndk (NCTC12278_00760).
Step 3: UTP => CTP. ATP + UTP + Ammonia <=> ADP + Orthophosphate + CTP (R00571, EC 6.3.4.2). Catalysed by CTP synthase: pyrG (NCTC12278_00249). Alternatively: ATP + UTP + L-Glutamine + H2O <=> ADP + Orthophosphate + CTP + L-Glutamate (R00573, EC 6.3.4.2). Catalysed by CTP synthase: pyrG.
Step 4: CTP <=> CDP. ATP + CDP <=> ADP + CTP (R00570, EC 2.7.4.6). Catalysed by nucleoside-diphosphate kinase: ndk.

## Coenzyme A biosynthesis, pantothenate => CoA (module M00120, complete in this genome)
Step 1: Pantothenate => D-4'-Phosphopantothenate. ATP + Pantothenate <=> ADP + D-4'-Phosphopantothenate (R03018, EC 2.7.1.33). Catalysed by type I pantothenate kinase: coaA (NCTC12278_00889).
Step 2: D-4'-Phosphopantothenate => (R)-4'-Phosphopantothenoyl-L-cysteine. CTP + D-4'-Phosphopantothenate + L-Cysteine <=> CMP + Diphosphate + (R)-4'-Phosphopantothenoyl-L-cysteine (R04231, EC 6.3.2.5). Catalysed by phosphopantothenate---cysteine ligase (CTP): coaB (NCTC12278_00951).
Step 3: (R)-4'-Phosphopantothenoyl-L-cysteine => Pantetheine 4'-phosphate. (R)-4'-Phosphopantothenoyl-L-cysteine <=> Pantetheine 4'-phosphate + CO2 (R03269, EC 4.1.1.36). Catalysed by phosphopantothenoylcysteine decarboxylase: dfp1 (NCTC12278_00952).
Step 4: Pantetheine 4'-phosphate => Dephospho-CoA. ATP + Pantetheine 4'-phosphate <=> Diphosphate + Dephospho-CoA (R03035, EC 2.7.7.3). Catalysed by pantetheine-phosphate adenylyltransferase: coaD (NCTC12278_00483).
Step 5: Dephospho-CoA => CoA. ATP + Dephospho-CoA <=> ADP + CoA (R00130, EC 2.7.1.24). Catalysed by dephospho-CoA kinase: coaE (NCTC12278_01409).

## Adenine ribonucleotide biosynthesis, IMP => ADP,ATP (module M00049, complete in this genome)
Step 1: IMP => N6-(1,2-Dicarboxyethyl)-AMP. GTP + IMP + L-Aspartate <=> GDP + Orthophosphate + N6-(1,2-Dicarboxyethyl)-AMP (R01135, EC 6.3.4.4). Catalysed by adenylosuccinate synthase: purA (NCTC12278_01784).
Step 2: N6-(1,2-Dicarboxyethyl)-AMP => AMP. N6-(1,2-Dicarboxyethyl)-AMP <=> Fumarate + AMP (R01083, EC 4.3.2.2). Catalysed by adenylosuccinate lyase: purB (NCTC12278_00059).
Step 3: AMP => ADP. ATP + AMP <=> 2 ADP (R00127, EC 2.7.4.3). Catalysed by adenylate kinase: adk (NCTC12278_00131).
Step 4: ADP => ATP. ATP + NDP <=> ADP + Nucleoside triphosphate (R00331, EC 2.7.4.6). Catalysed by nucleoside-diphosphate kinase: ndk.

## C1-unit interconversion, prokaryotes (module M00140, complete in this genome)
Step 1: Tetrahydrofolate => 5,10-Methylenetetrahydrofolate. 5,10-Methylenetetrahydrofolate + Glycine + H2O <=> Tetrahydrofolate + L-Serine (R00945, EC 2.1.2.1). Catalysed by glycine hydroxymethyltransferase: glyA (NCTC12278_00957).
Step 2: 5,10-Methylenetetrahydrofolate <=> 5,10-Methenyltetrahydrofolate. 5,10-Methylenetetrahydrofolate + NADP+ <=> 5,10-Methenyltetrahydrofolate + NADPH (R01220, EC 1.5.1.5). Catalysed by methylenetetrahydrofolate dehydrogenase (NADP+) / methenyltetrahydrofolate cyclohydrolase: folD (NCTC12278_00527).
Step 3: 5,10-Methenyltetrahydrofolate <=> 10-Formyltetrahydrofolate. 5,10-Methenyltetrahydrofolate + H2O <=> 10-Formyltetrahydrofolate + H+ (R01655, EC 3.5.4.9). Catalysed by methylenetetrahydrofolate dehydrogenase (NADP+) / methenyltetrahydrofolate cyclohydrolase: folD.
Step 4: 10-Formyltetrahydrofolate => Tetrahydrofolate. Tetrahydrofolate + Formate + ATP <=> ADP + Orthophosphate + 10-Formyltetrahydrofolate (R00943, EC 6.3.4.3). Catalysed by formate--tetrahydrofolate ligase: fhs (NCTC12278_00949).

## De novo pyrimidine biosynthesis, glutamine (+ PRPP) => UMP (module M00051, partly present)
Step 1: L-Glutamine => Carbamoyl phosphate. 2 ATP + L-Glutamine + HCO3- + H2O <=> 2 ADP + Orthophosphate + L-Glutamate + Carbamoyl phosphate (R00575, EC 6.3.5.5). Catalysed by carbamoyl-phosphate synthase large subunit: carB (NCTC12278_01095); carbamoyl-phosphate synthase small subunit: pyrA (NCTC12278_01103).
Step 2: Carbamoyl phosphate => N-Carbamoyl-L-aspartate. Carbamoyl phosphate + L-Aspartate <=> Orthophosphate + N-Carbamoyl-L-aspartate (R01397, EC 2.1.3.2). Catalysed by aspartate carbamoyltransferase catalytic subunit: pyrB (NCTC12278_01104).
Step 3: N-Carbamoyl-L-aspartate => (S)-Dihydroorotate. (S)-Dihydroorotate + H2O <=> N-Carbamoyl-L-aspartate (R01993, EC 3.5.2.3). Catalysed by dihydroorotase: pyrC (NCTC12278_00822).
Step 4: (S)-Dihydroorotate => Orotate. (S)-Dihydroorotate + Fumarate <=> Orotate + Succinate (R01867, EC 1.3.98.1). Catalysed by dihydroorotate dehydrogenase (fumarate): pyrD (NCTC12278_00551). Alternatively: (S)-Dihydroorotate + NAD+ <=> Orotate + H+ + NADH (R01869, EC 1.3.1.14). Catalysed by dihydroorotate dehydrogenase electron transfer subunit: pyrK (NCTC12278_00812); dihydroorotate dehydrogenase (NAD+) catalytic subunit: pyrDB (NCTC12278_00813).
Step 5: Orotate + 5-Phospho-alpha-D-ribose 1-diphosphate => Orotidine 5'-phosphate. Orotidine 5'-phosphate + Diphosphate <=> Orotate + 5-Phospho-alpha-D-ribose 1-diphosphate (R01870, EC 2.4.2.10). Catalysed by orotate phosphoribosyltransferase: pyrE (NCTC12278_00816).
Step 6: Orotidine 5'-phosphate => UMP. Orotidine 5'-phosphate <=> UMP + CO2 (R00965, EC 4.1.1.23). Catalysed by orotidine-5'-phosphate decarboxylase: pyrF (NCTC12278_00814).

## Pimeloyl-ACP biosynthesis, BioC-BioH pathway, malonyl-ACP => pimeloyl-ACP (module M00572, partly present)
Step 1: Malonyl-[acyl-carrier protein] => Malonyl-[acp] methyl ester. Reaction R09543. No gene is listed for this step.
Step 2: Malonyl-[acp] methyl ester => 3-Ketoglutaryl-[acp] methyl ester. Malonyl-[acp] methyl ester + Malonyl-[acyl-carrier protein] <=> 3-Ketoglutaryl-[acp] methyl ester + CO2 + Acyl-carrier protein (R10115, EC 2.3.1.179). Catalysed by 3-oxoacyl-[acyl-carrier-protein] synthase II: fabF (NCTC12278_01541).
Step 3: 3-Ketoglutaryl-[acp] methyl ester => 3-Hydroxyglutaryl-[acp] methyl ester. 3-Ketoglutaryl-[acp] methyl ester + NADPH + H+ <=> 3-Hydroxyglutaryl-[acp] methyl ester + NADP+ (R10116, EC 1.1.1.100). Catalysed by 3-oxoacyl-[acyl-carrier protein] reductase: fabG1 (NCTC12278_01444), fabG_1 (NCTC12278_01542).
Step 4: 3-Hydroxyglutaryl-[acp] methyl ester => Enoylglutaryl-[acp] methyl ester. 3-Hydroxyglutaryl-[acp] methyl ester <=> Enoylglutaryl-[acp] methyl ester + H2O (R10117, EC 4.2.1.59). Catalysed by 3-hydroxyacyl-[acyl-carrier-protein] dehydratase: fabZ (NCTC12278_01539).
Step 5: Enoylglutaryl-[acp] methyl ester => Glutaryl-[acp] methyl ester. Reaction R10118. No gene is listed for this step.
Step 6: Glutaryl-[acp] methyl ester => 3-Ketopimeloyl-[acp] methyl ester. Glutaryl-[acp] methyl ester + Malonyl-[acyl-carrier protein] <=> 3-Ketopimeloyl-[acp] methyl ester + CO2 + Acyl-carrier protein (R10119, EC 2.3.1.179). Catalysed by 3-oxoacyl-[acyl-carrier-protein] synthase II: fabF.
Step 7: 3-Ketopimeloyl-[acp] methyl ester => 3-Hydroxypimeloyl-[acp] methyl ester. 3-Ketopimeloyl-[acp] methyl ester + NADPH + H+ <=> 3-Hydroxypimeloyl-[acp] methyl ester + NADP+ (R10120, EC 1.1.1.100). Catalysed by 3-oxoacyl-[acyl-carrier protein] reductase: fabG1, fabG_1.
Step 8: 3-Hydroxypimeloyl-[acp] methyl ester => Enoylpimeloyl-[acp] methyl ester. 3-Hydroxypimeloyl-[acp] methyl ester <=> Enoylpimeloyl-[acp] methyl ester + H2O (R10121, EC 4.2.1.59). Catalysed by 3-hydroxyacyl-[acyl-carrier-protein] dehydratase: fabZ.
Step 9: Enoylpimeloyl-[acp] methyl ester => Pimeloyl-[acyl-carrier protein] methyl ester. Reaction R10122. No gene is listed for this step.
Step 10: Pimeloyl-[acyl-carrier protein] methyl ester => Pimeloyl-[acyl-carrier protein]. Reaction R09725. No gene is listed for this step.

## Glutathione biosynthesis, glutamate => glutathione (module M00118, partly present)
Step 1: L-Glutamate => gamma-L-Glutamyl-L-cysteine. ATP + L-Glutamate + L-Cysteine <=> ADP + Orthophosphate + gamma-L-Glutamyl-L-cysteine (R00894, EC 6.3.2.2). Catalysed by glutamate---cysteine ligase: gshA (NCTC12278_01785).
Step 2: gamma-L-Glutamyl-L-cysteine => Glutathione. ATP + gamma-L-Glutamyl-L-cysteine + Glycine <=> ADP + Orthophosphate + Glutathione (R00497, EC 6.3.2.3). Catalysed by glutamate---cysteine ligase / glutathione synthase: gshA.

## Further reactions
* L-Glutamate => L-Glutamyl-tRNA(Glu). tRNA(Glu) + L-Glutamate + ATP <=> L-Glutamyl-tRNA(Glu) + Diphosphate + AMP (R05578, EC 6.1.1.24). Catalysed by nondiscriminating glutamyl-tRNA synthetase: gltX (NCTC12278_01723).
* 5-Amino-6-(5'-phospho-D-ribitylamino)uracil => 5-Amino-6-(1-D-ribitylamino)uracil. 5-Amino-6-(5'-phospho-D-ribitylamino)uracil + H2O <=> 5-Amino-6-(1-D-ribitylamino)uracil + Orthophosphate (R07280, EC 3.1.3.104). Catalysed by FMN hydrolase / 5-amino-6-(5-phospho-D-ribitylamino)uracil phosphatase: supH_2 (NCTC12278_01014); 5-amino-6-(5-phospho-D-ribitylamino)uracil phosphatase: ywpJ (NCTC12278_00383).
* Riboflavin => FMN. ATP + Riboflavin <=> ADP + FMN (R00549, EC 2.7.1.26). Catalysed by riboflavin kinase / FMN adenylyltransferase: ribF (NCTC12278_00871).
* FMN => FAD. ATP + FMN <=> Diphosphate + FAD (R00161, EC 2.7.7.2). Catalysed by riboflavin kinase / FMN adenylyltransferase: ribF.
* Adenylyl-[sulfur-carrier protein] => Thiocarboxy-[sulfur-carrier protein]. [Enzyme]-S-sulfanylcysteine + Adenylyl-[sulfur-carrier protein] + Reduced acceptor <=> AMP + Thiocarboxy-[sulfur-carrier protein] + [Enzyme]-cysteine + Acceptor (R07461, EC 2.8.1.4). Catalysed by tRNA uracil 4-sulfurtransferase: thiI (NCTC12278_01144).
* Nicotinate D-ribonucleotide => Deamino-NAD+. ATP + Nicotinate D-ribonucleotide <=> Diphosphate + Deamino-NAD+ (R03005, EC 2.7.7.18). Catalysed by nicotinate-nucleotide adenylyltransferase: nadD (NCTC12278_01589).
* Deamino-NAD+ => NAD+. ATP + Deamino-NAD+ + Ammonia <=> AMP + Diphosphate + NAD+ (R00189, EC 6.3.1.5). Catalysed by NAD+ synthase: nadE (NCTC12278_00427).
* D-Fructose 6-phosphate => D-Mannose 6-phosphate. D-Mannose 6-phosphate <=> D-Fructose 6-phosphate (R00772, EC 5.3.1.8). Catalysed by mannose-6-phosphate isomerase: manA (NCTC12278_01827).
* 7,8-Dihydroneopterin => 6-(Hydroxymethyl)-7,8-dihydropterin. 7,8-Dihydroneopterin <=> Glycolaldehyde + 6-(Hydroxymethyl)-7,8-dihydropterin (R03504, EC 4.1.2.25). Catalysed by 7,8-dihydroneopterin aldolase/epimerase/oxygenase: folB (NCTC12278_01001).
* 6-(Hydroxymethyl)-7,8-dihydropterin => Dihydropteroate. 6-(Hydroxymethyl)-7,8-dihydropterin + 4-Aminobenzoate <=> Dihydropteroate + H2O (R03066, EC 2.5.1.15). Catalysed by dihydropteroate synthase: folP (NCTC12278_01002).
* 6-Hydroxymethyl-7,8-dihydropterin diphosphate => Dihydropteroate. 6-Hydroxymethyl-7,8-dihydropterin diphosphate + 4-Aminobenzoate <=> Diphosphate + Dihydropteroate (R03067, EC 2.5.1.15). Catalysed by dihydropteroate synthase: folP.
* Dihydropteroate => Dihydrofolate. ATP + Dihydropteroate + L-Glutamate <=> ADP + Orthophosphate + Dihydrofolate (R02237, EC 6.3.2.12, 6.3.2.17). Catalysed by dihydrofolate synthase / folylpolyglutamate synthase: fgs (NCTC12278_01004).
* Dihydrofolate <=> Tetrahydrofolate. Tetrahydrofolate + NAD+ <=> Dihydrofolate + NADH + H+ (R00936, EC 1.5.1.3). Catalysed by dihydrofolate reductase: folA (NCTC12278_01034).
* Dihydrofolate <=> Tetrahydrofolate. Tetrahydrofolate + NADP+ <=> Dihydrofolate + NADPH + H+ (R00939, EC 1.5.1.3). Catalysed by dihydrofolate reductase: folA.
* D-Glucose 1-phosphate => UDP-glucose. UTP + D-Glucose 1-phosphate <=> Diphosphate + UDP-glucose (R00289, EC 2.7.7.9). Catalysed by UTP--glucose-1-phosphate uridylyltransferase: galU (NCTC12278_01737).
* 2-Oxo-3-hydroxy-4-phosphobutanoate <=> O-Phospho-4-hydroxy-L-threonine. O-Phospho-4-hydroxy-L-threonine + 2-Oxoglutarate <=> 2-Oxo-3-hydroxy-4-phosphobutanoate + L-Glutamate (R05085, EC 2.6.1.52). Catalysed by phosphoserine aminotransferase: serC (NCTC12278_01458).
* Thiamine => Thiamin diphosphate. ATP + Thiamine <=> AMP + Thiamin diphosphate (R00619, EC 2.7.6.2). Catalysed by thiamine pyrophosphokinase: thiN (NCTC12278_01688).
* L-Valine <=> 3-Methyl-2-oxobutanoic acid. L-Valine + 2-Oxoglutarate <=> 3-Methyl-2-oxobutanoic acid + L-Glutamate (R01214, EC 2.6.1.42). Catalysed by branched-chain amino acid aminotransferase: bcaT (NCTC12278_00831).
* Phylloquinone => Phylloquinol. Phylloquinone + NADH + H+ <=> Phylloquinol + NAD+ (R03816, EC 1.6.5.2). Catalysed by NAD(P)H dehydrogenase (quinone): kefF (NCTC12278_00753); NAD(P)H dehydrogenase (quinone): azoB (NCTC12278_01188).
* GTP => 7,8-Dihydroneopterin 3'-triphosphate. GTP + H2O <=> 7,8-Dihydroneopterin 3'-triphosphate + Formate (R00424, EC 3.5.4.16). Catalysed by GTP cyclohydrolase IA: folE (NCTC12278_01003).
* Menaquinone => Menaquinol. Menaquinone + H+ + NADH <=> Menaquinol + NAD+ (R02964, EC 1.6.5.2). Catalysed by NAD(P)H dehydrogenase (quinone): kefF; NAD(P)H dehydrogenase (quinone): azoB.
* NAD+ => NADP+. ATP + NAD+ <=> ADP + NADP+ (R00104, EC 2.7.1.23). Catalysed by NAD+ kinase: ppnK (NCTC12278_00977).
* Dihydrofolate <=> Folate. Dihydrofolate + NAD+ <=> Folate + NADH + H+ (R02235, EC 1.5.1.3). Catalysed by dihydrofolate reductase: folA.
* Folate => Tetrahydrofolate. Tetrahydrofolate + 2 NAD+ <=> Folate + 2 NADH + 2 H+ (R00937, EC 1.5.1.3). Catalysed by dihydrofolate reductase: folA.
* Tetrahydrofolate <=> THF-L-glutamate. ATP + Tetrahydrofolate + L-Glutamate <=> ADP + Orthophosphate + THF-L-glutamate (R00942, EC 6.3.2.17). Catalysed by dihydrofolate synthase / folylpolyglutamate synthase: fgs.
* Folate => Tetrahydrofolate. Tetrahydrofolate + 2 NADP+ <=> Folate + 2 NADPH + 2 H+ (R00940, EC 1.5.1.3). Catalysed by dihydrofolate reductase: folA.
* Dihydrofolate <=> Folate. Dihydrofolate + NADP+ <=> Folate + NADPH + H+ (R02236, EC 1.5.1.3). Catalysed by dihydrofolate reductase: folA.
* Enzyme N6-(dihydrolipoyl)lysine <=> Enzyme N6-(lipoyl)lysine. Enzyme N6-(dihydrolipoyl)lysine + NAD+ <=> Enzyme N6-(lipoyl)lysine + NADH + H+ (R07618, EC 1.8.1.4). Catalysed by dihydrolipoyl dehydrogenase: NCTC12278_00182.
* Pyridoxal <=> Pyridoxal phosphate. ATP + Pyridoxal <=> ADP + Pyridoxal phosphate (R00174, EC 2.7.1.35). Catalysed by pyridoxine kinase: pdxK (NCTC12278_00243), NCTC12278_01027.
* L-Methionine => S-Adenosyl-L-methionine. Orthophosphate + Diphosphate + S-Adenosyl-L-methionine <=> ATP + L-Methionine + H2O (R00177, EC 2.5.1.6). Catalysed by S-adenosylmethionine synthetase: metK (NCTC12278_00619).
* Nicotinate => Nicotinate D-ribonucleotide. Nicotinate D-ribonucleotide + Diphosphate + ADP + Orthophosphate <=> Nicotinate + 5-Phospho-alpha-D-ribose 1-diphosphate + ATP + H2O + H+ (R01724, EC 6.3.4.21). Catalysed by nicotinate phosphoribosyltransferase: NCTC12278_00426.
* Pyridoxine <=> Pyridoxine phosphate. ATP + Pyridoxine <=> ADP + Pyridoxine phosphate (R01909, EC 2.7.1.35). Catalysed by pyridoxine kinase: pdxK, NCTC12278_01027.
* L-Cysteine => [Enzyme]-S-sulfanylcysteine. [Enzyme]-cysteine + L-Cysteine <=> [Enzyme]-S-sulfanylcysteine + L-Alanine (R07460, EC 2.8.1.7). Catalysed by cysteine desulfurase: iscS_1 (NCTC12278_00982), iscS_2 (NCTC12278_01145).
* Octanoic acid => [Lipoyl-carrier protein E2]-N6-octanoyl-L-lysine. ATP + Octanoic acid + Lipoyl-carrier protein E2 <=> [Lipoyl-carrier protein E2]-N6-octanoyl-L-lysine + AMP + Diphosphate (R12429, EC 6.3.1.20). Catalysed by lipoate---protein ligase: lplJ (NCTC12278_00183).
* 7,8-Dihydrobiopterin => Tetrahydrobiopterin. Tetrahydrobiopterin + NADP+ <=> 7,8-Dihydrobiopterin + NADPH + H+ (R11765, EC 1.5.1.3). Catalysed by dihydrofolate reductase: folA.
* THF-polyglutamate <=> THF-polyglutamate. ATP + THF-polyglutamate(n) + L-Glutamate <=> ADP + Orthophosphate + THF-polyglutamate(n+1) (R04241, EC 6.3.2.17). Catalysed by dihydrofolate synthase / folylpolyglutamate synthase: fgs.

## Other genes on the map
* folK (NCTC12278_01000): 2-amino-4-hydroxy-6-hydroxymethylpteridine pyrophosphokinase [K00950; EC 2.7.6.3]

## Modules complete in this genome
* Adenine ribonucleotide biosynthesis, IMP => ADP,ATP (M00049)
* Pyrimidine ribonucleotide biosynthesis, UMP => UDP/UTP,CDP/CTP (M00052)
* C1-unit interconversion, prokaryotes (M00140)
* Coenzyme A biosynthesis, pantothenate => CoA (M00120)
